Pathway: Arabinogalactan biosynthesis - Mycobacterium - Mycobacterium sp. VKM Ac-1817D
KEGG pathway myv00572
Organism: Mycobacterium sp. VKM Ac-1817D (Prokaryotes > Bacteria > Actinomycetota > Mycobacterium)
Projected from a reference pathway through KEGG orthologs, so not all of it need apply to this organism.
Class: Metabolism > Glycan biosynthesis and metabolism

Just like lipoarabinomannan (map00571), arabinogalactan (AG) is a major heteropolysaccharide found on the mycobacterium cell wall. AG consists of a linear galactan chain of galactofuranosyl (Galf) residues covalently connected to peptidoglycan (PG), with branches of three similar arabinan chains comprising arabinofuranosyl (Araf) residues. The non-reducing ends of arabinans are often covalently attached to the long fatty acids of mycolic acids. Thus, the covalently linked network of PG and mycolylated AG, termed the mycolyl-arabinogalactan-peptidoglycan (mAGP) complex, forms an exceptionally robust cell wall and provides a permeability barrier to antibiotics.

Galactofuranan biosynthesis, decaprenyl phosphate + UDP-GlcNAc (+ dTDP-Rha/UDP-Galf) => GL-5 (module M00888, complete in this genome)
Step 1: Decaprenol phosphate + UDP-N-acetyl-D-glucosamine => GlcNAc-pyrophosphoryldecaprenol. UDP-N-acetyl-D-glucosamine + Decaprenol phosphate <=> UMP + GlcNAc-pyrophosphoryldecaprenol (R12075, EC 2.7.8.35). Catalysed by UDP-GlcNAc:undecaprenyl-phosphate/decaprenyl-phosphate GlcNAc-1-phosphate transferase: G155_21330.
Step 2: GlcNAc-pyrophosphoryldecaprenol + dTDP-L-rhamnose => Rhamnosyl-N-acetyl-glucosaminyl-decaprenyl diphosphate. dTDP-L-rhamnose + GlcNAc-pyrophosphoryldecaprenol <=> dTDP + Rhamnosyl-N-acetyl-glucosaminyl-decaprenyl diphosphate (R12077, EC 2.4.1.289). Catalysed by N-acetylglucosaminyl-diphospho-decaprenol L-rhamnosyltransferase: G155_09310.
Step 3: Rhamnosyl-N-acetyl-glucosaminyl-decaprenyl diphosphate + UDP-alpha-D-galactofuranose => Glycolipid 3. UDP-alpha-D-galactofuranose + Rhamnosyl-N-acetyl-glucosaminyl-decaprenyl diphosphate <=> UDP + Glycolipid 3 (R12078, EC 2.4.1.287). Catalysed by rhamnopyranosyl-N-acetylglucosaminyl-diphospho-decaprenol beta-1,3/1,4-galactofuranosyltransferase: G155_28495.
Step 4: Glycolipid 3 => Glycolipid 4. UDP-alpha-D-galactofuranose + Glycolipid 3 <=> UDP + Glycolipid 4 (R12079, EC 2.4.1.287). Catalysed by rhamnopyranosyl-N-acetylglucosaminyl-diphospho-decaprenol beta-1,3/1,4-galactofuranosyltransferase: G155_28495.
Step 5: Glycolipid 4 => Glycolipid 5. UDP-alpha-D-galactofuranose + Glycolipid 4 <=> UDP + Glycolipid 5 (R12080, EC 2.4.1.288). Catalysed by galactofuranosylgalactofuranosylrhamnosyl-N-acetylglucosaminyl-diphospho-decaprenol beta-1,5/1,6-galactofuranosyltransferase: G155_28665.

Further reactions
- AGP + Trehalose monomycolate => mAGP. Trehalose monomycolate + AGP <=> alpha,alpha-Trehalose + mAGP (R13278, EC 2.3.1.-). Catalysed by diacylglycerol O-acyltransferase / trehalose O-mycolyltransferase / mycolyltransferase Ag85: G155_10160, G155_16315, G155_25360, G155_28645.

Other genes on the map
- G155_28565: arabinofuranosyltransferase [K13686; EC 2.4.2.46]
- G155_28650: membrane protein [K13687; EC 2.4.2.-]
- G155_13130: membrane protein [K16647; EC 2.4.2.47]
- G155_28575: arabinosyltransferase [K11385; EC 2.4.2.-]
- G155_06495: arabinosyltransferase [K11386; EC 2.4.2.-]
- G155_28580: arabinosyltransferase [K11386; EC 2.4.2.-]
- G155_01425: membrane protein [K16648; EC 2.4.2.-]
- G155_28480: membrane protein [K22902]

Modules complete in this genome
- Galactofuranan biosynthesis, decaprenyl phosphate + UDP-GlcNAc (+ dTDP-Rha/UDP-Galf) => GL-5 (M00888)
